output_pathwaytools_LF82 (PaulineGHG/aucomana): ethylene biosynthesis III (microbes)
Organism: an organism or community that the file does not name
3 reactions and 3 genes.

1. Fenton reaction (RXN-12540)
   hydrogen peroxide + Fe2+ → hydroxyl radical + OH- + Fe3+  (cytosol)

2. RXN-12541
   2 dioxygen + 2 Fe2+ → 2 superoxide + 2 Fe3+  (cytosol)

3. Superoxide dismutase [Cu-Zn] (SUPEROX-DISMUT-RXN)
   2 superoxide + 2 H+ → hydrogen peroxide + dioxygen  (cytosol)
   Genes: (LF82_2147) or (LF82_2148) or (LF82_2149)